Terpenoid backbone biosynthesis in Haemophilus influenzae R2866
Subsystem of AGORA2 Haemophilus influenzae R2866, a genome-scale metabolic model of Haemophilus influenzae R2866, version 2.01. It holds 14 reactions and 8 genes.
Reactions are grouped by the subsystem they have in other AGORA2 strains.

reaction | equation | compartment | EC | gene rule | PMID
DXPS: 1-deoxy-D-xylulose 5-phosphate synthase | Glyceraldehyde 3-phosphate + H+ + Pyruvate → CO2 + 1-deoxy-D-xylulose 5-phosphate | cytoplasm | 4.1.3.37 | 262728.5.936.peg | -
DXPRIr: 1-deoxy-D-xylulose reductoisomerase, reversible | 1-deoxy-D-xylulose 5-phosphate + H+ + NADPH ⇌ 2-C-methyl-D-erythritol 4-phosphate + NADP+ | cytoplasm | 1.1.1.267 | R2866_RS07950 | -
MEPCT: 2-C-methyl-D-erythritol 4-phosphate cytidylyltransferase | 2-C-methyl-D-erythritol 4-phosphate + CTP + H+ → 4-(cytidine 5-diphospho)-2-C-methyl-D-erythritol + Diphosphate | cytoplasm | 2.7.7.60 | R2866_RS09050 | -
CDPMEK: 4-(cytidine 5-diphospho)-2-C-methyl-D-erythritol kinase | 4-(cytidine 5-diphospho)-2-C-methyl-D-erythritol + ATP → 2-phospho-4-(cytidine 5-diphospho)-2-C-methyl-D-erythritol + ADP + H+ | cytoplasm | 2.7.1.148 | R2866_RS05700 | -
MECDPS: 2-C-methyl-D-erythritol 2,4-cyclodiphosphate synthase | 2-phospho-4-(cytidine 5-diphospho)-2-C-methyl-D-erythritol → 2-C-methyl-D-erythritol 2,4-cyclodiphosphate + CMP | cytoplasm | 4.6.1.12 | R2866_RS09055 | -
MECDPDH2: 2C-methyl-D-erythritol 2,4 cyclodiphosphate dehydratase | 2-C-methyl-D-erythritol 2,4-cyclodiphosphate + NADH → 1-hydroxy-2-methyl-2-(E)-butenyl 4-diphosphate + H2O + NAD+ | cytoplasm | 1.17.7.1 | R2866_RS01040 | -
DMPPS: 1-hydroxy-2-methyl-2-(E)-butenyl 4-diphosphate reductase (dmpp) | 1-hydroxy-2-methyl-2-(E)-butenyl 4-diphosphate + H+ + NADH → Dimethylallyl diphosphate + H2O + NAD+ | cytoplasm | 1.17.1.2 | R2866_RS06905 | -
DMPPS2r: 4-hydroxy-3-methylbut-2-enyl diphosphate reductase (NADP), reversible | 1-hydroxy-2-methyl-2-(E)-butenyl 4-diphosphate + H+ + NADPH ⇌ Dimethylallyl diphosphate + H2O + NADP+ | cytoplasm | 1.17.1.2 | R2866_RS06905 | -
IPDPS: 1-hydroxy-2-methyl-2-(E)-butenyl 4-diphosphate reductase (ipdp) | 1-hydroxy-2-methyl-2-(E)-butenyl 4-diphosphate + H+ + NADH → H2O + Isopentenyl diphosphate + NAD+ | cytoplasm | 1.17.1.2 | R2866_RS06905 | -
GGTT: geranylgeranyltranstransferase | 2-trans,6-trans,10-trans-geranylgeranyl diphosphate(3-) + Isopentenyl diphosphate → all-trans-Pentaprenyl diphosphate + Diphosphate | cytoplasm | 2.5.1.81 | R2866_RS07530 | -
PPTT: trans-pentaprenyltranstransferase | Isopentenyl diphosphate + all-trans-Pentaprenyl diphosphate → all-trans-Hexaprenyl diphosphate + Diphosphate | cytoplasm | 2.5.1.90 | R2866_RS07530 | -
HEXTT: trans-hexaprenyltranstransferase | all-trans-Hexaprenyl diphosphate + Isopentenyl diphosphate → all-trans-Heptaprenyl diphosphate + Diphosphate | cytoplasm | 2.5.1.30 | R2866_RS07530 | -
HETT: all-trans-Heptaprenyltransferase | all-trans-Heptaprenyl diphosphate + Isopentenyl diphosphate → all-trans-Octaprenyl diphosphate + Diphosphate | cytoplasm | 2.5.1.90 | R2866_RS07530 | -
IPDPS2: isopentenyl-diphosphateNAD(P)+ oxidoreductase | 1-hydroxy-2-methyl-2-(E)-butenyl 4-diphosphate + H+ + NADPH → H2O + Isopentenyl diphosphate + NADP+ | cytoplasm | 1.17.1.2 | R2866_RS06905 | -